A KEGG organism pathway
Organism: Acinetobacter baumannii 1656-2 (Prokaryotes > Bacteria > other Gammaproteobacteria > Acinetobacter)
Projected from a reference pathway through KEGG orthologs, so not all of it need apply to this organism.

[Reactions]
- UDP-glucose => UDP-glucuronate. UDP-glucose + H2O + 2 NAD+ <=> UDP-glucuronate + 2 NADH + 2 H+ (R00286, EC 1.1.1.22). Catalysed by UDPglucose 6-dehydrogenase: ABK1_0101.
- D-Glucuronolactone <=> D-Glucarate. D-Glucuronolactone + NAD+ + 2 H2O <=> D-Glucarate + NADH + H+ (R02957, EC 1.2.1.3). Catalysed by aldehyde dehydrogenase (NAD+): ABK1_2729.
- 2,5-Dioxopentanoate <=> 2-Oxoglutarate. 2,5-Dioxopentanoate + NADP+ + H2O <=> 2-Oxoglutarate + NADPH + H+ (R00264, EC 1.2.1.26, 1.2.1.3). Catalysed by aldehyde dehydrogenase (NAD+): ABK1_2729; 2,5-dioxopentanoate dehydrogenase: ABK1_2348, ABK1_2416, ABK1_1780.
- L-Arabinonate <=> 2-Dehydro-3-deoxy-L-arabinonate. L-Arabinonate <=> 2-Dehydro-3-deoxy-L-arabinonate + H2O (R02522, EC 4.2.1.25). Catalysed by L-arabonate dehydrase: ABK1_2419.

Name of this pathway: Ascorbate and aldarate metabolism - Acinetobacter baumannii 1656-2
KEGG pathway abx00053
Class: Metabolism > Carbohydrate metabolism
